Organism: [Clostridium] citroniae WAL-17108
Category: Metabolite Pathway / Metabolic
Propagated by homology from SMP0000991

Summary
The biosynthesis of isoprenoids starts with a D-glyceraldehyde 3-phosphate interacting with a hydrogen ion through a 1-deoxyxylulose-5-phosphate synthase resulting in a carbon dioxide and 1-Deoxy-D-xylulose. The latter compound then interacts with a hydrogen ion through a NADPH driven 1-deoxy-D-xylulose 5-phosphate reductoisomerase resulting in a NADP and a 2-C-methyl-D-erythritol 4-phosphate. The latter compound then interacts with a cytidine triphosphate and a hydrogen ion through a 4-diphosphocytidyl-2C-methyl-D-erythritol synthase resulting in a pyrophosphate and a 4-(cytidine 5'-diphospho)-2-C-methyl-D-erythritol. The latter compound is then phosphorylated through an ATP driven 4-diphosphocytidyl-2-C-methylerythritol kinase resulting in a release of an ADP, a hydrogen ion and a 2-phospho-4-(cytidine 5'-diphospho)-2-C-methyl-D-erythritol. The latter compound then interacts with a 2C-methyl-D-erythritol 2,4-cyclodiphosphate synthase resulting in the release of a 2-C-methyl-D-erythritol-2,4-cyclodiphosphate resulting in the release of a cytidine monophosphate and 2-C-methyl-D-erythritol-2,4-cyclodiphosphate. The latter compound then interacts with a reduced flavodoxin through a 1-hydroxy-2-methyl-2-(E)-butenyl 4-diphosphate synthase resulting in the release of a water molecule, a hydrogen ion, an oxidized flavodoxin and a 1-hydroxy-2-methyl-2-(E)-butenyl 4-diphosphate. The compound 1-hydroxy-2-methyl-2-(E)-butenyl 4-diphosphate can interact with an NADPH,a hydrogen ion through a 1-hydroxy-2-methyl-2-(E)-butenyl 4-diphosphate reductase resulting in a NADP, a water molecule and either a Dimethylallylpyrophosphate or a Isopentenyl pyrophosphate. These two last compounds can be are isomers that can be produced through a isopentenyl diphosphate isomerase. Dimethylallylpyrophosphate interacts with the isopentenyl pyrophosphate through a geranyl diphosphate synthase / farnesyl diphosphate synthase resulting in a pyrophosphate and a geranyl--PP. The latter compound interacts with a Isopentenyl pyrophosphate through a geranyl diphosphate synthase / farnesyl diphosphate synthase resulting in the release of a pyrophosphate and a farnesyl pyrophosphate. The latter compound interacts with isopentenyl pyrophosphate either through a undecaprenyl diphosphate synthase resulting in a release of a pyrophosphate and a di-trans,octa-cis-undecaprenyl diphosphate or through a octaprenyl diphosphate synthase resulting in a pyrophosphate and an octaprenyl diphosphate

Pathway: Secondary Metabolites: Isoprenoid Biosynthesis (Nonmevalonate Pathway) (SMP0450173)